One subsystem of GCF_022693435.1 (pascalaldo/bigg_models_data), a genome-scale metabolic model of an organism or community that the file does not name: 9 reactions and 15 genes.
The model file names no subsystems; reactions are grouped by the subsystem or pathway that their identifiers have in BiGG, VMH, KEGG or MetaCyc, so a group may be only a fragment of its pathway.

1. Alanine racemase, EC 5.1.1.1
   L-Alanine <-> D-Alanine  (cytosol)
   Genes: CLOINNGCF_022693435_01295 or CLOINNGCF_022693435_08405 or CLOINNGCF_022693435_09985

2. L-alanine transaminase, EC 2.6.1.2
   2-Oxoglutarate + L-Alanine <-> L-Glutamate + Pyruvate  (cytosol)
   Genes: CLOINNGCF_022693435_16805 or CLOINNGCF_022693435_21690

3. Aspartate transaminase, EC 2.6.1.1
   2-Oxoglutarate + L-Aspartate <-> L-Glutamate + Oxaloacetate  (cytosol)
   Genes: CLOINNGCF_022693435_01125 or CLOINNGCF_022693435_05315

4. E L-alanine-alpha-keto acid aminotransferase, EC 2.6.1.12
   L-Alanine + Oxaloacetate <-> L-Aspartate + Pyruvate  (cytosol)
   Genes: CLOINNGCF_022693435_15100

5. Asparagine synthase (glutamine-hydrolysing), EC 6.3.5.4
   L-Aspartate + ATP + L-Glutamine + H2O -> AMP + L-Asparagine + L-Glutamate + H+ + Diphosphate  (cytosol)
   Genes: CLOINNGCF_022693435_10735 or CLOINNGCF_022693435_12000 or CLOINNGCF_022693435_12735

6. L-asparaginase, EC 3.5.1.1, 3.5.1.38, 3.5.5.4
   L-Asparagine + H2O -> L-Aspartate + Ammonium  (cytosol)
   Genes: CLOINNGCF_022693435_12000 or CLOINNGCF_022693435_15370

7. Asparagine synthetase, EC 6.3.1.1, 6.3.5.4
   L-Aspartate + ATP + Ammonium -> AMP + L-Asparagine + H+ + Diphosphate  (cytosol)
   Genes: CLOINNGCF_022693435_04070

8. Aspartate racemase, EC 5.1.1.13
   D-Aspartate <-> L-Aspartate  (cytosol)
   Genes: CLOINNGCF_022693435_04575

9. L-aspartase, EC 4.3.1.1
   L-Aspartate -> Fumarate + Ammonium  (cytosol)
   Genes: CLOINNGCF_022693435_12790

Genes: CLOINNGCF_022693435_01295, CLOINNGCF_022693435_08405, CLOINNGCF_022693435_09985, CLOINNGCF_022693435_16805, CLOINNGCF_022693435_21690, CLOINNGCF_022693435_12000, CLOINNGCF_022693435_15370, CLOINNGCF_022693435_10735, CLOINNGCF_022693435_12735, CLOINNGCF_022693435_04070, CLOINNGCF_022693435_04575, CLOINNGCF_022693435_12790, CLOINNGCF_022693435_01125, CLOINNGCF_022693435_05315, CLOINNGCF_022693435_15100

Subsystem: Alanine and Aspartate Metabolism